Cholesterol metabolism in Escherichia coli EC1845
Subsystem of AGORA2 Escherichia coli EC1845, a genome-scale metabolic model of Escherichia coli EC1845, version 2.01. It holds 5 reactions and 6 genes.

reaction | equation | compartment | EC | gene rule | PMID
DMATT: Dimethylallyltranstransferase | Dimethylallyl diphosphate + Isopentenyl diphosphate => Geranyl diphosphate + Diphosphate | cytosol | 2.5.1.1 | unknown genes and (WP_000347215.1 or ECEC1845_RS22800) and (WP_001047341.1 or ECEC1845_RS06620) | -
GRTT: Geranyltranstransferase | Geranyl diphosphate + Isopentenyl diphosphate => Farnesyl diphosphate + Diphosphate | cytosol | 2.5.1.10 | ((ECEC1845_RS22800 or WP_000347215.1) and (WP_001047341.1 or ECEC1845_RS06620) and unknown genes or (ECEC1845_RS22800 or WP_000347215.1) | -
FRTT: Farnesyltranstransferase | Farnesyl diphosphate + Isopentenyl diphosphate => 2-trans,6-trans,10-trans-geranylgeranyl diphosphate(3-) + Diphosphate | cytosol | 2.5.1.29 | ECEC1845_RS06620 or WP_001047341.1 | -
FT: Farnesyltranstransferase (Trans, Trans, Cis-Geranylgeranyl Diphosphate-Generating) | Farnesyl diphosphate + Isopentenyl diphosphate => Diphosphate + trans,trans,cis-Geranylgeranyl diphosphate | cytosol | 2.5.1.- | ECEC1845_RS24180 | -
SQLE: Squalene epoxidase (nad[c]) | H+ + NADH + O2 + squalene => (S)-2,3-epoxysqualene + H2O + NAD+ | cytosol | - | WP_000649829.1 | -